Biotin metabolism in Cutibacterium acnes HL046PA2
Subsystem of AGORA2 Cutibacterium acnes HL046PA2, a genome-scale metabolic model of Cutibacterium acnes HL046PA2, version 2.01. It holds 8 reactions and 6 genes.

- L-alanine + H+ + Pimeloyl-CoA <-> 8-Amino-7-oxononanoate + CO2 + CoA in the cytosol. 8-amino-7-oxononanoate synthase (EC 2.3.1.47), no gene assigned.
- 8-Amino-7-oxononanoate + S-Adenosyl-L-methionine <-> S-Adenosyl-4-methylthio-2-oxobutanoate + 7,8-Diaminononanoate in the cytosol. adenosylmethionine-8-amino-7-oxononanoate transaminase (EC 2.6.1.62), encoded by 765095.3.1079.peg.
- ATP + CO2 + 7,8-Diaminononanoate -> ADP + Dethiobiotin + 3 H+ + phosphate in the cytosol. dethiobiotin synthase (EC 6.3.3.3), encoded by 765095.3.1080.peg.
- S-Adenosyl-L-methionine + Dethiobiotin + Sulfur -> Biotin + 5-Deoxyadenosine + H+ + L-methionine in the cytosol. Biotin synthase (EC 2.8.1.6), encoded by 765095.3.7.peg.
- ATP + Biotin + H+ -> Biotinyl-5-AMP + Diphosphate in the cytosol. Biotin-[Acetyl Coenzyme A-Carboxylase] Ligase (EC 6.2.1.11, 6.3.4.10, 6.3.4.11, 6.3.4.15, 6.3.4.9), encoded by WP_002522304.1.
- Biotinyl-5-AMP + Diphosphate -> ATP + Biotin + H+ in the cytosol. biotin-[acetyl-CoA-carboxylase] ligase, irreversible (EC 6.2.1.11, 6.3.4.9, 6.3.4.10, 6.3.4.11, 6.3.4.15), encoded by WP_002522304.1.
- Apocarboxylase (Lys residue) + Biotinyl-5-AMP -> AMP + Holocarboxylase (biotin covalent bound to Lys residue of apoC) + H+ in the cytosol. Holocarboxylase Synthestase (Biotin Protein Ligase), encoded by WP_002522304.1.
- Holocarboxylase (biotin covalent bound to Lys residue of apoC) + ATP + Bicarbonate -> ADP + Carboxybiotin-carboxyl-carrier protein + H+ + phosphate in the cytosol. biotin-carboxyl-carrier-protein:carbon-dioxide ligase (ADP-forming), encoded by (HMPREF9593_RS03725 and HMPREF9593_RS03725 and unknown genes or WP_002516545.1.

Genes: 765095.3.1079.peg, WP_002522304.1, HMPREF9593_RS03725, WP_002516545.1, 765095.3.7.peg, 765095.3.1080.peg